One subsystem of Path2Models BMID000000141935, a genome-scale metabolic model of Flavobacteriaceae bacterium (strain 3519-10): 15 reactions and 21 genes.
The model assigns no subsystems; reactions are grouped by the KEGG pathway of their KEGG reaction, so a group may be only a fragment of its pathway. Arrows are two-way because the pipeline did not curate directions.

1. succinyl-CoA:acetoacetate CoA-transferase, EC 2.8.3.5
   acetoacetate + succinyl-CoA(5-) <-> acetoacetyl-CoA(4-) + succinate(2-)  (intracellular)
   Genes: FIC_00873 or FIC_00876
   KEGG R00410

2. (S)-3-Hydroxybutanoyl-CoA:NAD+ oxidoreductase, EC 1.1.1.157, 1.1.1.211, 1.1.1.35
   H(+) + NADH(2-) + acetoacetyl-CoA(4-) <-> (S)-3-hydroxybutanoyl-CoA(4-) + NAD(+)  (intracellular)
   Genes: FIC_00946 or FIC_00925 or FIC_02220
   KEGG R01975

3. (S)-3-Hydroxybutanoyl-CoA:NADP+ oxidoreductase, EC 1.1.1.157, 1.1.1.35
   H(+) + acetoacetyl-CoA(4-) + NADPH <-> (S)-3-hydroxybutanoyl-CoA(4-) + NADP(+)  (intracellular)
   Genes: FIC_00925 or FIC_02220 or FIC_00946
   KEGG R01976

4. (S)-3-Hydroxybutanoyl-CoA hydro-lyase, EC 4.2.1.-, 4.2.1.116, 4.2.1.17, 4.2.1.55
   H2O + crotonoyl-CoA(4-) <-> (S)-3-hydroxybutanoyl-CoA(4-)  (intracellular)
   Genes: FIC_00167
   KEGG R03026

5. Succinate-semialdehyde:NADP+ oxidoreductase, EC 1.2.1.16, 1.2.1.79
   2 H(+) + succinate(2-) + NADPH <-> 4-oxobutanoate + H2O + NADP(+)  (intracellular)
   Genes: FIC_02073 or MetaCyc_GHFZ_2073_MONOMER
   KEGG R00714

6. Succinate-semialdehyde:NAD+ oxidoreductase, EC 1.2.1.16, 1.2.1.24
   2 H(+) + NADH(2-) + succinate(2-) <-> 4-oxobutanoate + H2O + NAD(+)  (intracellular)
   Genes: FIC_02073
   KEGG R00713

7. R03544, EC 1.1.1.-
   H(+) + NADH(2-) + butanal <-> butan-1-ol + NAD(+)  (intracellular)
   KEGG R03544

8. Acetyl-CoA:acetyl-CoA C-acetyltransferase, EC 2.3.1.16, 2.3.1.9
   CoA + acetoacetyl-CoA(4-) <-> 2 acetyl-CoA(4-)  (intracellular)
   Genes: FIC_00965
   KEGG R00238

9. (S)-3-hydroxy-3-methylglutaryl-CoA acetoacetate-lyase (acetyl-CoA-forming), EC 4.1.3.4
   acetoacetate + acetyl-CoA(4-) <-> (3S)-3-hydroxy-3-methylglutaryl-CoA(5-)  (intracellular)
   Genes: FIC_00098 or MetaCyc_GHFZ_98_MONOMER
   KEGG R01360

10. Acetyl-CoA:formate C-acetyltransferase, EC 1.97.1.4, 2.3.1.54
   CoA + pyruvate <-> acetyl-CoA(4-) + formate  (intracellular)
   Genes: FIC_00697 or FIC_01048 or FIC_01401 or FIC_01402 or FIC_01592
   KEGG R00212

11. pyruvate:ferredoxin 2-oxidoreductase (CoA-acetylating), EC 1.2.7.-, 1.2.7.1
   H(+) + CO(2) + reduced ferredoxin + acetyl-CoA(4-) <-> CoA + oxidized ferredoxin + pyruvate  (intracellular)
   Genes: FIC_00697 or FIC_01048 or FIC_01401 or FIC_01402 or FIC_01592
   KEGG R01196

12. acetyl-CoA: 4-hydroxybutanoate CoA transferase, EC 2.8.3.-
   acetyl-CoA(4-) + 4-hydroxybutyrate <-> 4-hydroxybutyryl-CoA(4-) + acetate  (intracellular)
   Genes: MetaCyc_GHFZ_447_MONOMER
   KEGG R05336

13. Succinate:ubiquinone oxidoreductase, EC 1.3.5.1
   succinate(2-) + Ubiquinone <-> Ubiquinol + fumarate(2-)  (intracellular)
   Genes: FIC_01974 or FIC_01975 or FIC_01976
   KEGG R02164

14. Glutaconyl-1-CoA carboxy-lyase, EC 1.3.8.6, 4.1.1.70
   H(+) + trans-glutaconyl-CoA <-> CO(2) + crotonoyl-CoA(4-)  (intracellular)
   Genes: MetaCyc_GHFZ_1341_MONOMER
   KEGG R03028

15. (3R)-3-Hydroxybutanoyl-CoA hydro-lyase, EC 1.1.1.36, 4.2.1.55
   H2O + crotonoyl-CoA(4-) <-> (R)-3-hydroxybutanoyl-CoA(4-)  (intracellular)
   Genes: FIC_00167
   KEGG R03027

Subsystem: Butanoate metabolism